Phosphatidylethanolamine Biosynthesis PE(22:0/22:0) (SMP0087870, PW088889)

Organism: Rattus norvegicus
Category: Metabolite Pathway / Metabolic
Propagated by homology from SMP0015655

Summary:
Phosphatidylethanolamines (PE) are a class of phospholipids that incorporate a phosphoric acid headgroup into a diacylglycerol backbone. They are the second most abundant phospholipid in eukaryotic cell membranes, and contrary to phosphatidylcholine, it is concentrated with phosphatidylserine in the cell membrane's inner leaflet. In the visualization, all enzymes that are dark green in colour are membrane-localized. The first pathway synthesizes phosphatidylethanolamine from ethanolamine via the Kennedy pathway. First, the cytosol-localized enzyme choline/ethanolamine kinase catalyzes the conversion of choline into phosphocholine. Second, choline-phosphate cytidylyltransferase, localized to the endoplasmic reticulum membrane, catalyzes the conversion of phosphocholine to CDP-choline. Last, choline/ethanolaminephosphotransferase catalyzes phosphatidylcholine biosynthesis from CDP-choline. It requires either magnesium or manganese ions as cofactors. Phosphatidylethanolamine is also synthesized from phosphatidylserine at the mitochondrial inner membrane by phosphatidylserine decarboxylase. Phosphatidylserine, itself, is synthesized using a base-exchange reaction with phosphatidylcholine. This reaction is catalyzed by phosphatidylserine synthase which is located in the endoplasmic reticulum membrane.

Proteins:
Phosphatidylserine decarboxylase proenzyme, mitochondrial (Pisd, D3ZAW2); Phosphatidylserine synthase 1 (Ptdss1, Q5PQL5); Ethanolamine-phosphate cytidylyltransferase (Pcyt2, O88637); Choline kinase alpha (Chka, Q01134); Cholinephosphotransferase 1 (Chpt1, Q66H21)

Metabolites:
Adenosine diphosphate; Adenosine triphosphate; CDP-Ethanolamine; Carbon dioxide; Choline; Cytidine monophosphate; Cytidine triphosphate; DG(22:0/22:0/0:0); Ethanolamine; Hydrogen Ion; L-Serine; O-Phosphoethanolamine; PC(22:0/22:0); PE(22:0/22:0); PS(22:0/22:0); Pyrophosphate

Reactions:
1. PC(22:0/22:0) + L-Serine => Choline + PS(22:0/22:0); catalyst: Phosphatidylserine synthase 1 (Ptdss1); EC 2.7.8.-
2. Transport: PS(22:0/22:0) [Endoplasmic Reticulum Membrane] => PS(22:0/22:0) [Mitochondrial Inner Membrane]
3. PS(22:0/22:0) => Carbon dioxide + PE(22:0/22:0); catalyst: Phosphatidylserine decarboxylase proenzyme, mitochondrial (Pisd)
4. Transport: PE(22:0/22:0) [Endoplasmic Reticulum Membrane] => PE(22:0/22:0) [Mitochondrial Inner Membrane]
5. Ethanolamine + Adenosine triphosphate => Adenosine diphosphate + Hydrogen Ion + O-Phosphoethanolamine; catalyst: Choline/ethanolamine kinase (Chka); EC 2.7.1.82
6. Cytidine triphosphate + O-Phosphoethanolamine => CDP-Ethanolamine + Pyrophosphate; catalyst: Ethanolamine-phosphate cytidylyltransferase (Pcyt2); EC 2.7.7.14
7. CDP-Ethanolamine + DG(22:0/22:0/0:0) => Cytidine monophosphate + PE(22:0/22:0); catalyst: Cholinephosphotransferase 1 (Chpt1)

Linked pathways:
Phosphatidylcholine Biosynthesis via PC(22:0/22:0)

References:
PMID 15057822, PMID 15632090, PMID 22673903, PMID 15489334, PMID 6862014, PMID 2618245